AGORA2 Enterococcus faecalis D3: Pyrimidine catabolism
Organism: Enterococcus faecalis D3
16 reactions and 12 genes.

1. Cytosine Deaminase (CSND), EC 3.5.4.1
   cytosine + H2O + H+ => Ammonium + uracil  (cytosol)
   Genes: WMG_RS05735 or WMG_RS05780 or WMG_RS09755 or WMG_RS09760

2. Pyrimidine-Nucleoside Phosphorylase (Uracil) (PYNP2r), EC 2.4.2.2, 2.4.2.3
   phosphate + Uridine <=> alpha-D-Ribose 1-phosphate + uracil  (cytosol)
   Genes: WMG_RS04550

3. pyrimidine nucleoside phosphorylase cytosine (PYNP1r), EC 2.4.2.2
   cytosine + alpha-D-Ribose 1-phosphate <=> Cytidine + phosphate  (cytosol)
   Genes: WMG_RS04550

4. Cytidine Deaminase (CYTD), EC 3.5.4.5
   Cytidine + H2O + H+ => Ammonium + Uridine  (cytosol)
   Genes: WMG_RS04560

5. DCMP Deaminase (DCMPDA), EC 3.5.4.12
   dCMP + H2O + H+ <=> dUMP + Ammonium  (cytosol)
   Genes: WMG_RS15195

6. 5-Nucleotidase (dUMP) (NTD1), EC 3.1.3.5, 3.1.3.89
   dUMP + H2O => Deoxyuridine + phosphate  (cytosol)
   Genes: WMG_RS04215

7. NAD dependent dihydoorotic acid dehydrogenase (DHORDnad)
   (S)-dihydroorotate + NAD+ => H+ + NADH + Orotate  (cytosol)
   Genes: 1169288.3.1726_11.peg or 1169288.3.1727_10.peg

8. Dihydropyrimidinase (5, 6-Dihydrouracil) (DHPM1), EC 3.5.2.2
   5,6-dihydrouracil + H2O => N-carbamoyl-beta-alaninate + H+  (cytosol)
   Genes: WMG_RS15625

9. Dihydropyrimidinase (Dihydrothymine) (DHPM2), EC 3.5.2.2
   5,6-dihydrothymine + H2O => 3-Ureidoisobutyrate + H+  (cytosol)
   Genes: WMG_RS15625

10. DUTP Diphosphatase (DUTPDP), EC 3.6.1.-, 3.6.1.23, 3.6.1.9
   dUTP + H2O => dUMP + H+ + Diphosphate  (cytosol)
   Genes: WMG_RS04125

11. 5-Methylcytosine aminohydrolase (MCSNAH1r), EC 3.5.4.1
   5-Methylcytosine + H2O + H+ => Ammonium + Thymine  (cytosol)
   Genes: WMG_RS05780 or WMG_RS05735 or WMG_RS09755 or WMG_RS09760

12. 5-Nucleotidase (UMP) (NTD2), EC 3.1.3.5
   H2O + UMP => phosphate + Uridine  (cytosol)
   Genes: WMG_RS04215

13. 5-Nucleotidase (dCMP) (NTD3), EC 3.1.3.5, 3.1.3.89
   dCMP + H2O => Deoxycytidine + phosphate  (cytosol)
   Genes: WMG_RS04215

14. Deoxycytidine Deaminase (DCYTD), EC 3.5.4.5
   Deoxycytidine + H2O + H+ => Deoxyuridine + Ammonium  (cytosol)
   Genes: WMG_RS04560

15. 5-Nucleotidase (CMP) (NTD4), EC 3.1.3.5, 3.1.3.91
   CMP + H2O => Cytidine + phosphate  (cytosol)
   Genes: WMG_RS04215

16. 5-Nucleotidase (dTMP) (NTD5), EC 3.1.3.35, 3.1.3.5, 3.1.3.89
   dTMP + H2O => phosphate + Thymidine  (cytosol)
   Genes: WMG_RS04215